One subsystem of AGORA2 Streptococcus agalactiae MRI Z1 199, a genome-scale metabolic model of Streptococcus agalactiae MRI Z1 199, version 2.01: 10 reactions and 11 genes.

1. 2 dehydropantoate formaldehyde lyase 3 methyl 2 oxobutanoate forming
   2-Dehydropantoate <-> 3-methyl-2-oxobutanoate + formaldehyde  (cytosol)
   Genes: SAG0112_RS116020

2. acyl-carrier protein synthase, EC 2.7.8.7
   apoprotein + CoA -> acyl carrier protein + H+ + adenosine 3,5-bismonophosphate(4-)  (cytosol)
   Genes: SAG0112_RS119520 or (SAG0112_RS119445 or WP_000448257.1)

3. 2-dehydropantoate 2-reductase, EC 1.1.1.169
   2-Dehydropantoate + H+ + NADPH -> NADP+ + (R)-Pantoate  (cytosol)
   Genes: 1154836.3.410.peg

4. Pantothenate Kinase, EC 2.7.1.33
   ATP + (R)-Pantothenate -> D-4-Phosphopantothenate + ADP + H+  (cytosol)
   Genes: 1154836.3.1860_7.peg

5. Phosphopantothenate-Cysteine Ligase, EC 6.3.2.-, 6.3.2.5
   D-4-Phosphopantothenate + ATP + L-cysteine -> N-((R)-4-Phosphopantothenoyl)-L-cysteine + AMP + H+ + Diphosphate  (cytosol)
   Genes: SAG0112_RS114335

6. Phosphopantothenoylcysteine Decarboxylase, EC 4.1.1.36
   N-((R)-4-Phosphopantothenoyl)-L-cysteine + H+ -> CO2 + Pantetheine 4-phosphate  (cytosol)
   Genes: 1154836.3.1249.peg

7. Phosphopantetheine Adenylyltransferase (Ec 2.7.7.3)
   ATP + H+ + Pantetheine 4-phosphate -> Dephospho-CoA + Diphosphate  (cytosol)
   Genes: 1154836.3.1194_15.peg

8. Dephospho Coenzyme A Kinase, EC 2.7.1.24
   ATP + Dephospho-CoA -> ADP + CoA + H+  (cytosol)
   Genes: 1154836.3.374_12.peg

9. ATP:Pantothenate 4-Phosphotransferase, EC 2.7.1.33
   ATP + pantetheine <-> ADP + H+ + Pantetheine 4-phosphate  (cytosol)
   Genes: 1154836.3.1860_7.peg

10. (R)-4-Phosphopantothenate:L-Cysteine Ligase Ec:6.3.2.5
   D-4-Phosphopantothenate + CTP + L-cysteine -> N-((R)-4-Phosphopantothenoyl)-L-cysteine + CMP + H+ + Diphosphate  (cytosol)
   Genes: 1154836.3.1248.peg

Genes: SAG0112_RS116020, SAG0112_RS119520, SAG0112_RS119445, WP_000448257.1, 1154836.3.374_12.peg, 1154836.3.410.peg, 1154836.3.1860_7.peg, 1154836.3.1249.peg, SAG0112_RS114335, 1154836.3.1194_15.peg, 1154836.3.1248.peg

Subsystem: CoA synthesis